Transport, Inner Membrane in Bacteroides fragilis 638R
Subsystem of Bacteroides fragilis 638R (maitevs/proyecto_redes), a genome-scale metabolic model of Bacteroides fragilis 638R. It holds 39 reactions.
The model file names no subsystems; reactions are grouped by the subsystem or pathway that their identifiers have in BiGG, VMH, KEGG or MetaCyc, so a group may be only a fragment of its pathway.

- Adenosylcobalamin [periplasm] + ATP-energy [cytosol] + H2O [cytosol] => Adenosylcobalamin [cytosol] + ADP [cytosol] + H+ [cytosol] + phosphate [cytosol]. Adenosylcobalamin transport via ABC system, periplasmatic, no gene assigned.
- ATP-energy [cytosol] + Cob(I)alamin [periplasm] + H2O [cytosol] => ADP [cytosol] + Cob(I)alamin [cytosol] + H+ [cytosol] + phosphate [cytosol]. Cob(1)alamin transport via ABC system, periplasmatic (EC 3.6.3.33), no gene assigned.
- CO2 [periplasm] <=> CO2 [cytosol]. CO2 Transporter via Diffusion, periplasmatic, no gene assigned.
- H+ [periplasm] + D-lactate [periplasm] <=> H+ [cytosol] + D-lactate [cytosol]. D-Lactate Transport via Proton Symport, periplasmatic, no gene assigned.
- ATP-energy [cytosol] + Glycine betaine [periplasm] + H2O [cytosol] => ADP [cytosol] + Glycine betaine [cytosol] + H+ [cytosol] + phosphate [cytosol]. Glycine betaine transport via ABC system, periplasmatic, no gene assigned.
- H2O [periplasm] <=> H2O [cytosol]. H2O Transport via Diffusion, periplasmatic, no gene assigned.
- H+ [periplasm] + L-lactate [periplasm] <=> H+ [cytosol] + L-lactate [cytosol]. L-Lactate Reversible Transport via Proton Symport, periplasmatic, no gene assigned.
- ATP-energy [cytosol] + H2O [cytosol] + Maltotriose [periplasm] => ADP [cytosol] + H+ [cytosol] + Maltotriose [cytosol] + phosphate [cytosol]. Maltotriose transport via ABC system, periplasmatic (EC 3.6.3), no gene assigned.
- ATP-energy [cytosol] + H2O [cytosol] + Maltose [periplasm] => ADP [cytosol] + H+ [cytosol] + Maltose [cytosol] + phosphate [cytosol]. Maltose transport via ABC system, periplasmatic (EC 3.6.3.19), no gene assigned.
- ATP-energy [cytosol] + H2O [cytosol] + Putrescine [periplasm] => ADP [cytosol] + H+ [cytosol] + phosphate [cytosol] + Putrescine [cytosol]. Putrescine-ABC transport, periplasmatic (EC 3.6.3.31), no gene assigned.
- ATP-energy [cytosol] + H2O [cytosol] + Spermidine [periplasm] => ADP [cytosol] + H+ [cytosol] + phosphate [cytosol] + Spermidine [cytosol]. Spermidine transport via ABC system, periplasmatic (EC 3.6.3.31), no gene assigned.
- H+ [periplasm] + Potassium [periplasm] + Zinc [cytosol] <=> H+ [cytosol] + Potassium [cytosol] + Zinc [periplasm]. ZN2t4, periplasmatic, no gene assigned.
- L-arabinose [periplasm] + ATP-energy [cytosol] + H2O [cytosol] => ADP [cytosol] + L-arabinose [cytosol] + H+ [cytosol] + phosphate [cytosol]. L-arabinose transport via ABC system, periplasmatic (EC 3.6.3.17), no gene assigned.
- L-arabinose [periplasm] + H+ [periplasm] <=> L-arabinose [cytosol] + H+ [cytosol]. L-arabinose transport via proton symport, periplasmatic, no gene assigned.
- ATP-energy [cytosol] + D-Galactose [periplasm] + H2O [cytosol] => ADP [cytosol] + D-Galactose [cytosol] + H+ [cytosol] + phosphate [cytosol]. D-galactose transport via ABC system, periplasmatic (EC 3.6.3.17), no gene assigned.
- ATP-energy [cytosol] + D-glucose [periplasm] + H2O [cytosol] => ADP [cytosol] + D-glucose [cytosol] + H+ [cytosol] + phosphate [cytosol]. D-glucose transport via ABC system, periplasmatic (EC 3.6.3.17), no gene assigned.
- L-glutamate [periplasm] + H+ [periplasm] <=> L-glutamate [cytosol] + H+ [cytosol]. L-glutamate transport via proton symport, reversible, periplasmatic, no gene assigned.
- 4-Aminobutanoate [cytosol] + L-glutamate [periplasm] <=> 4-Aminobutanoate [periplasm] + L-glutamate [cytosol]. 4-aminobutyrate/glutamate antiport, periplasmatic, no gene assigned.
- 4-Aminobutanoate [periplasm] + H+ [periplasm] => 4-Aminobutanoate [cytosol] + H+ [cytosol]. 4-aminobutyrate reversible transport in via proton symport, irreversible, periplasmatic, no gene assigned.
- ATP-energy [cytosol] + H2O [cytosol] + Potassium [periplasm] => ADP [cytosol] + H+ [periplasm] + Potassium [cytosol] + phosphate [cytosol]. H+/K+ Gastric/Non-Gastric P-ATPase And ABC ATPase, periplasmatic (EC 3.6.3.10, 3.6.3.12), no gene assigned.
- H+ [periplasm] + Indole [periplasm] <=> H+ [cytosol] + Indole [cytosol]. Indole transport via proton symport, reversible, periplasmatic, no gene assigned.
- H+ [periplasm] + Mn2+ [periplasm] => H+ [cytosol] + Mn2+ [cytosol]. Manganese transport in via proton symport, periplasmatic, no gene assigned.
- H+ [periplasm] + L-phenylalanine [periplasm] <=> H+ [cytosol] + L-phenylalanine [cytosol]. L-phenylalanine reversible transport via proton symport, periplasmatic, no gene assigned.
- H+ [periplasm] + Pyruvate [periplasm] <=> H+ [cytosol] + Pyruvate [cytosol]. Transport of Pyruvate Reversible via Proton Symport, periplasmatic, no gene assigned.
- H+ [periplasm] + L-tryptophan [periplasm] <=> H+ [cytosol] + L-tryptophan [cytosol]. L-tryptophan reversible transport via proton symport, periplasmatic, no gene assigned.
- H+ [periplasm] + Uracil [periplasm] => H+ [cytosol] + Uracil [cytosol]. Uracil transport in via proton symport, periplasmatic, no gene assigned.
- H+ [periplasm] + Xanthine [periplasm] => H+ [cytosol] + Xanthine [cytosol]. Xanthine transport in via proton symport, periplasmatic, no gene assigned.
- ATP-energy [cytosol] + H2O [cytosol] + Aldehydo-D-xylose [periplasm] => ADP [cytosol] + H+ [cytosol] + phosphate [cytosol] + Aldehydo-D-xylose [cytosol]. D-xylose transport via ABC system, periplasmatic, no gene assigned.
- H+ [periplasm] + L-valine [periplasm] <=> H+ [cytosol] + L-valine [cytosol]. L-valine reversible transport via proton symport, periplasmatic, no gene assigned.
- Chromate [cytosol] + H+ [periplasm] <=> Chromate [periplasm] + H+ [cytosol]. Chromate transport out via proton antiport, periplasmatic, no gene assigned.
- H+ [periplasm] + L-leucine [periplasm] <=> H+ [cytosol] + L-leucine [cytosol]. L-leucine reversible transport via proton symport, periplasmatic, no gene assigned.
- ATP-energy [cytosol] + Crotonobetaine [periplasm] + H2O [cytosol] => ADP [cytosol] + Crotonobetaine [cytosol] + H+ [cytosol] + phosphate [cytosol]. Crotono-betaine ABC transport, periplasmatic, no gene assigned.
- D-Galacturonate [cytosol] + H+ [cytosol] <=> D-Galacturonate [periplasm] + H+ [periplasm]. Galacturonate transport in via proton symport, periplasmatic, no gene assigned.
- D-glucuronate [periplasm] + H+ [periplasm] <=> D-glucuronate [cytosol] + H+ [cytosol]. Glucuronate transport in via proton symport, periplasmatic, no gene assigned.
- Urea [periplasm] <=> Urea [cytosol]. Urea Transport via Facilitate Diffusion, periplasmatic, no gene assigned.
- Deoxyguanosine [periplasm] + H+ [periplasm] => Deoxyguanosine [cytosol] + H+ [cytosol]. Deoxyguanosine transport in via proton symport, periplasmatic, no gene assigned.
- Deoxyinosine [periplasm] + H+ [periplasm] => Deoxyinosine [cytosol] + H+ [cytosol]. Deoxyinosine transport in via proton symport, periplasmatic, no gene assigned.
- Deoxyuridine [periplasm] + H+ [periplasm] => Deoxyuridine [cytosol] + H+ [cytosol]. Deoxyuridine transport in via proton symport, periplasmatic, no gene assigned.
- H+ [periplasm] + Inosine [periplasm] <=> H+ [cytosol] + Inosine [cytosol]. Inosine Transport in via Proton Symport, Reversible, periplasmatic, no gene assigned.